Riboflavin metabolism in an organism or community that the file does not name
Subsystem of workspaceFinalTests12thSep (franciscozorrilla/Chalmers-iGEM2018), a genome-scale metabolic model of an organism or community that the file does not name. It holds 11 reactions and 19 genes.

1. 3,4-dihydroxy-2-butanone-4-phosphate synthase (r_0038), EC 4.1.99.12
   D-ribulose 5-phosphate → 2-hydroxy-3-oxobutyl phosphate + formate + H+  (system)
   Genes: KQC44522.1
   Note: Reaction included by getModelFromHomology

2. riboflavin synthase (r_0967), EC 2.5.1.78
   2-hydroxy-3-oxobutyl phosphate + 5-amino-6-(D-ribitylamino)uracil → 6,7-dimethyl-8-(1-D-ribityl)lumazine + 2 H2O + phosphate  (system)
   Genes: KQC41268.1
   Note: Reaction included by getModelFromHomology

3. riboflavin synthase (r_0968), EC 2.5.1.9
   2 6,7-dimethyl-8-(1-D-ribityl)lumazine → 5-amino-6-(D-ribitylamino)uracil + riboflavin  (system)
   Genes: KQC45653.1
   Note: Reaction included by getModelFromHomology

4. riboflavin kinase (r_0965), EC 2.7.1.26
   ATP + riboflavin → ADP + FMN + H+  (system)
   Genes: KQC44748.1
   Note: Reaction included by getModelFromHomology

5. acid phosphatase (secreted) (r_0116), EC 3.1.3.2
   FMN + H2O → phosphate + riboflavin  (system)
   Genes: KQC43362.1 or KQC43365.1 or KQC44207.1 or KQC44986.1 or KQC45504.1 or KQC45505.1 or KQC45778.1 or KQC45812.1
   Note: Reaction included by getModelFromHomology

6. FMN adenylyltransferase (r_0440), EC 2.7.7.2
   ATP + FMN + H+ → diphosphate + FAD  (system)
   Genes: KQC45002.1 or KQC45824.1
   Note: Reaction included by getModelFromHomology

7. GTP cyclohydrolase II (r_0525), EC 3.5.4.25
   GTP + 3 H2O → 2,5-diamino-4-hydroxy-6-(5-phosphoribosylamino)pyrimidine + diphosphate + formate + 2 H+  (system)
   Genes: KQC45387.1
   Note: Reaction included by getModelFromHomology

8. 2,5-diamino-6-ribosylamino-4(3H)-pyrimidinone 5'-phosphate reductase (NADPH) (r_0015), EC 1.1.1.302
   2,5-diamino-4-hydroxy-6-(5-phosphoribosylamino)pyrimidine + H+ + NADPH → 2,5-diamino-6-(5-phosphono)ribitylamino-4(3H)-pyrimidinone + NADP(+)  (system)
   Genes: KQC45559.1
   Note: Reaction included by getModelFromHomology

9. 2,5-diamino-6-ribitylamino-4(3H)-pyrimidinone 5'-phosphate deaminase (r_0014), EC 3.5.4.26, 5.4.99.28
   2,5-diamino-6-(5-phosphono)ribitylamino-4(3H)-pyrimidinone + H+ + H2O → 5-amino-6-(5-phosphoribitylamino)uracil + ammonium  (system)
   Genes: KQC41198.1 or KQC43728.1 or KQC44995.1
   Note: Reaction included by getModelFromHomology

10. thiamin diphosphatase (r_1032), EC 3.1.3.2
   2 H2O + TDP → H+ + 2 phosphate + thiamine  (system)
   Genes: KQC43362.1 or KQC43365.1 or KQC44207.1 or KQC44986.1 or KQC45504.1 or KQC45505.1 or KQC45778.1 or KQC45812.1
   Note: Reaction included by getModelFromHomology

11. thiamin phosphatase (r_1033), EC 3.1.3.2
   H2O + TMP → phosphate + thiamine  (system)
   Genes: KQC43362.1 or KQC43365.1 or KQC44207.1 or KQC44986.1 or KQC45504.1 or KQC45505.1 or KQC45778.1 or KQC45812.1
   Note: Reaction included by getModelFromHomology